One subsystem of SRR9222241.asm1 (Gibbons-Lab/2021_microbiome_course_data), a genome-scale metabolic model of an organism or community that the file does not name: 15 reactions and 15 genes.
The model file names no subsystems; reactions are grouped by the subsystem or pathway that their identifiers have in BiGG, VMH, KEGG or MetaCyc, so a group may be only a fragment of its pathway.

1. 3-sulfino-alanine transaminase (irreversible), EC 2.6.1.1
   3-Sulfino-L-alanine + 2-Oxoglutarate + H+ <=> 3-Sulfinopyruvate + L-Glutamate  (cytosol)
   Genes: k79_7_11

2. Alanyl aminopeptidase (cys-gly), EC 3.4.11.1, 3.4.11.2, 3.4.11.23, 3.4.13.-, 3.4.13.18
   Cys Gly + H2O => L-Cysteine + Glycine  (cytosol)
   Genes: k79_31_41 or k79_32_34 or k79_76_34 or k79_9_49 or (k79_101_57 and k79_31_41 and k79_62_3)

3. Cysteine Desulfhydrase, EC 4.4.1.1, 4.4.1.28, 4.4.1.8
   L-Cysteine + H2O => Hydrogen sulfide + Ammonium + Pyruvate  (cytosol)
   Genes: k79_52_107

4. Cysteine synthase, EC 2.5.1.47, 2.5.1.65
   O-Acetyl-L-serine + Hydrogen sulfide => Acetate + L-Cysteine + H+  (cytosol)
   Genes: k79_76_131

5. Cysteine desulfurase
   L-Cysteine <=> L-Alanine + Sulfur  (cytosol)
   Genes: k79_76_34

6. Cysteine transaminase, EC 2.6.1.1, 2.6.1.3
   2-Oxoglutarate + L-Cysteine => L-Glutamate + Mercaptopyruvate  (cytosol)
   Genes: k79_52_107 or k79_7_11

7. Cysteine synthase, EC 2.5.1.47, 2.5.1.65
   O-Acetyl-L-serine + Hydrogen sulfide => Acetate + L-Cysteine + H+  (cytosol)
   Genes: k79_76_131

8. ASPA2
   3-Sulfino-L-alanine + 2-Oxoglutarate + H+ => 3-Sulfinopyruvate + L-Glutamate  (cytosol)
   Genes: k79_52_107

9. Phosphoadenylyl-sulfate reductase (thioredoxin), EC 1.8.4.8
   3'-Phosphoadenylyl sulfate + Reduced thioredoxin => 2 H+ + Adenosine 3',5'-bisphosphate + Sulfite + Oxidized thioredoxin  (cytosol)
   Genes: k79_72_100 or k79_84_9

10. 3',5'-bisphosphate nucleotidase, EC 3.1.3.7, 3.1.3.97
   H2O + Adenosine 3',5'-bisphosphate => AMP + Phosphate  (cytosol)
   Genes: k79_113_163

11. Sulfite reductase (NADPH2), EC 1.8.1.2
   5 H+ + 3 Nicotinamide adenine dinucleotide phosphate - reduced + Sulfite => 3 H2O + Hydrogen sulfide + 3 Nicotinamide adenine dinucleotide phosphate  (cytosol)
   Genes: k79_47_53 and k79_88_85

12. Serine O-acetyltransferase, EC 2.3.1.30
   Acetyl-CoA + L-Serine <=> O-Acetyl-L-serine + Coenzyme A  (cytosol)
   Genes: k79_97_23

13. Cysteine synthase  Thiosulfate, EC 2.5.1.47, 2.5.1.49, 4.2.99.8
   O-Acetyl-L-serine + Reduced thioredoxin + Thiosulfate => Acetate + L-Cysteine + H+ + Sulfite + Oxidized thioredoxin  (cytosol)
   Genes: k79_76_131

14. O-acetyl-L-serine sulfhydrylase, EC 2.5.1.47
   O-Acetyl-L-serine + Thiosulfate => Acetate + S-Sulfo-L-cysteine  (cytosol)
   Genes: k79_76_131

15. S-sulfo-L-cysteine sulfite lyase
   2 Reduced glutathione + S-Sulfo-L-cysteine => L-Cysteine + Oxidized glutathione + H+ + Sulfite  (cytosol)

Subsystem: Cysteine Metabolism